Terpenoid backbone biosynthesis in Escherichia coli 199900 1
Subsystem of AGORA2 Escherichia coli 199900 1, a genome-scale metabolic model of Escherichia coli 199900 1, version 2.01. It holds 17 reactions and 15 genes.

1. 1-deoxy-D-xylulose 5-phosphate synthase, EC 4.1.3.37
   Glyceraldehyde 3-phosphate + proton + Pyruvate -> Carbon dioxide + 1-deoxy-D-xylulose 5-phosphate  (cytosol)
   Genes: 1116130.3.837.peg

2. 1-deoxy-D-xylulose reductoisomerase, reversible, EC 1.1.1.267
   1-deoxy-D-xylulose 5-phosphate + proton + Nicotinamide adenine dinucleotide phosphate - reduced <-> 2-C-methyl-D-erythritol 4-phosphate + Nicotinamide adenine dinucleotide phosphate  (cytosol)
   Genes: EC1999001_RS21295 or WP_001390967.1

3. 2-C-methyl-D-erythritol 4-phosphate cytidylyltransferase, EC 2.7.7.60
   2-C-methyl-D-erythritol 4-phosphate + CTP + proton -> 4-(cytidine 5-diphospho)-2-C-methyl-D-erythritol + Diphosphate  (cytosol)
   Genes: WP_000246138.1 or EC1999001_RS08735

4. 4-(cytidine 5-diphospho)-2-C-methyl-D-erythritol kinase, EC 2.7.1.148
   4-(cytidine 5-diphospho)-2-C-methyl-D-erythritol + ATP -> 2-phospho-4-(cytidine 5-diphospho)-2-C-methyl-D-erythritol + ADP + proton  (cytosol)
   Genes: EC1999001_RS15445

5. 2-C-methyl-D-erythritol 2,4-cyclodiphosphate synthase, EC 4.6.1.12
   2-phospho-4-(cytidine 5-diphospho)-2-C-methyl-D-erythritol -> 2-C-methyl-D-erythritol 2,4-cyclodiphosphate + CMP  (cytosol)
   Genes: EC1999001_RS08740 or WP_001219242.1

6. 2C-methyl-D-erythritol 2,4 cyclodiphosphate dehydratase, EC 1.17.7.1
   2-C-methyl-D-erythritol 2,4-cyclodiphosphate + Nicotinamide adenine dinucleotide - reduced -> 1-hydroxy-2-methyl-2-(E)-butenyl 4-diphosphate + Water + Nicotinamide adenine dinucleotide  (cytosol)
   Genes: EC1999001_RS10080

7. 1-hydroxy-2-methyl-2-(E)-butenyl 4-diphosphate reductase (dmpp), EC 1.17.1.2
   1-hydroxy-2-methyl-2-(E)-butenyl 4-diphosphate + proton + Nicotinamide adenine dinucleotide - reduced -> Dimethylallyl diphosphate + Water + Nicotinamide adenine dinucleotide  (cytosol)
   Genes: WP_001166395.1 or EC1999001_RS22005

8. Dimethylallyl-diphosphate:aspulvinone-E dimethylallyltransferase
   Aspulvinone E + 2 Dimethylallyl diphosphate <-> Aspulvinone H + 2 Diphosphate  (cytosol)
   Genes: EC1999001_RS02040

9. 4-hydroxy-3-methylbut-2-enyl diphosphate reductase (NADP), reversible, EC 1.17.1.2
   1-hydroxy-2-methyl-2-(E)-butenyl 4-diphosphate + proton + Nicotinamide adenine dinucleotide phosphate - reduced <-> Dimethylallyl diphosphate + Water + Nicotinamide adenine dinucleotide phosphate  (cytosol)
   Genes: EC1999001_RS22005 or WP_001166395.1

10. dimethylallyl-diphosphate:leachianone-G 2-dimethylallyltransferase
   Dimethylallyl diphosphate + Leachianone G <-> Diphosphate + Sophoraflavanone G  (cytosol)
   Genes: EC1999001_RS01410

11. dimethylallyl-diphosphate:naringenin 8-dimethylallyltransferase
   Dimethylallyl diphosphate + Naringenin <-> Flavaprenin + Diphosphate  (cytosol)
   Genes: EC1999001_RS02630

12. 1-hydroxy-2-methyl-2-(E)-butenyl 4-diphosphate reductase (ipdp), EC 1.17.1.2
   1-hydroxy-2-methyl-2-(E)-butenyl 4-diphosphate + proton + Nicotinamide adenine dinucleotide - reduced -> Water + Isopentenyl diphosphate + Nicotinamide adenine dinucleotide  (cytosol)
   Genes: WP_001166395.1 or EC1999001_RS22005

13. all-trans-Heptaprenyltransferase, EC 2.5.1.90
   all-trans-Heptaprenyl diphosphate + Isopentenyl diphosphate -> all-trans-Octaprenyl diphosphate + Diphosphate  (cytosol)

14. prenyl transferase, EC 2.5.1.30
   Farnesyl diphosphate + 4 Isopentenyl diphosphate -> all-trans-Heptaprenyl diphosphate + 4 Diphosphate  (cytosol)

15. isopentenyl-diphosphateNAD(P)+ oxidoreductase, EC 1.17.1.2
   1-hydroxy-2-methyl-2-(E)-butenyl 4-diphosphate + proton + Nicotinamide adenine dinucleotide phosphate - reduced -> Water + Isopentenyl diphosphate + Nicotinamide adenine dinucleotide phosphate  (cytosol)
   Genes: WP_001166395.1 or EC1999001_RS22005

16. S-prenyl-L-cysteine:oxygen oxidoreductase
   Water + O2 + Prenyl-L-cysteine -> L-cysteine + Hydrogen peroxide + Prenal  (cytosol)
   Genes: WP_001295196.1

17. solanesyl-diphosphate:4-hydroxybenzoate nonaprenyltransferase
   4-hydroxybenzoate + all-trans-Nonaprenyl diphosphate; solanesyl diphosphate <-> Nonaprenyl-4-hydroxybenzoate + Diphosphate  (cytosol)
   Genes: EC1999001_RS02040

Genes: EC1999001_RS15445, EC1999001_RS02040, WP_001166395.1, EC1999001_RS22005, EC1999001_RS21295, WP_001390967.1, 1116130.3.837.peg, EC1999001_RS01410, EC1999001_RS10080, EC1999001_RS08740, WP_001219242.1, WP_000246138.1, EC1999001_RS08735, EC1999001_RS02630, WP_001295196.1